Pentose phosphate pathway in an organism or community that the file does not name
Subsystem of SRR9275430.asm1 (Gibbons-Lab/2021_microbiome_course_data), a genome-scale metabolic model of an organism or community that the file does not name. It holds 14 reactions and 12 genes.
The model file names no subsystems; reactions are grouped by the subsystem or pathway that their identifiers have in BiGG, VMH, KEGG or MetaCyc, so a group may be only a fragment of its pathway.

reaction | equation | compartment | EC | gene rule | PMID
FBA3: Sedoheptulose 1,7-bisphosphate D-glyceraldehyde-3-phosphate-lyase | Sedoheptulose 1,7-bisphosphate <-> Dihydroxyacetone phosphate + D-Erythrose 4-phosphate | cytosol | 4.1.2.13 | k141_71_12 | -
TALA: Transaldolase | Glyceraldehyde 3-phosphate + Sedoheptulose 7-phosphate <-> D-Erythrose 4-phosphate + D-Fructose 6-phosphate | cytosol | 2.2.1.2 | k141_6_44 | -
TKT2: Transketolase | D-Erythrose 4-phosphate + D-Xylulose 5-phosphate <-> D-Fructose 6-phosphate + Glyceraldehyde 3-phosphate | cytosol | 2.2.1.1 | k141_6_43 | -
TKT1: Transketolase | Alpha-D-Ribose 5-phosphate + D-Xylulose 5-phosphate <-> Glyceraldehyde 3-phosphate + Sedoheptulose 7-phosphate | cytosol | 2.2.1.1 | k141_6_43 | -
G6PDH2r: Glucose 6-phosphate dehydrogenase | D-Glucose 6-phosphate + NADP+ <-> 6-phospho-D-glucono-1,5-lactone + H+ + NADPH | cytosol | 1.1.1.363, 1.1.1.49 | k141_50_90 | -
PGL: 6-phosphogluconolactonase | 6-phospho-D-glucono-1,5-lactone + H2O -> 6-Phospho-D-gluconate + H+ | cytosol | 3.1.1.31 | k141_50_88 or k141_50_90 or k141_51_62 | -
EDD: 6-phosphogluconate dehydratase | 6-Phospho-D-gluconate -> 2-Dehydro-3-deoxy-D-gluconate 6-phosphate + H2O | cytosol | 4.2.1.12 | k141_36_5 | -
EDA: 2-dehydro-3-deoxy-phosphogluconate aldolase | 2-Dehydro-3-deoxy-D-gluconate 6-phosphate -> Glyceraldehyde 3-phosphate + Pyruvate | cytosol | 4.1.2.14, 4.1.2.55 | - | -
GND: Phosphogluconate dehydrogenase | 6-Phospho-D-gluconate + NADP+ -> CO2 + NADPH + D-Ribulose 5-phosphate | cytosol | 1.1.1.351, 1.1.1.44 | k141_50_87 | -
RPE: Ribulose 5-phosphate 3-epimerase | D-Ribulose 5-phosphate <-> D-Xylulose 5-phosphate | cytosol | 5.1.3.1 | k141_47_8 | -
PKETX: Phosphoketolase (xylulose-5-phosphate utilizing) | Phosphate + D-Xylulose 5-phosphate -> Acetyl phosphate + Glyceraldehyde 3-phosphate + H2O | cytosol | - | k141_49_5 | -
RPI: Ribose-5-phosphate isomerase | Alpha-D-Ribose 5-phosphate <-> D-Ribulose 5-phosphate | cytosol | 5.3.1.6 | k141_23_59 | -
G6PI: Glucose 6 phosphate isomerase | D-Glucose 6-phosphate <-> Beta D glucose 6 phosphate | cytosol | 5.1.3.15, 5.3.1.9 | k141_63_46 | -
G6PBDH: Beta-D-Glucose-6-phosphate NADP+ 1-oxoreductase | Beta D glucose 6 phosphate + NADP+ -> 6-phospho-D-glucono-1,5-lactone + H+ + NADPH | cytosol | 1.1.1.363, 1.1.1.49 | k141_50_90 | -

Genes: k141_36_5, k141_71_12, k141_50_90, k141_63_46, k141_50_87, k141_50_88, k141_51_62, k141_49_5, k141_47_8, k141_23_59, k141_6_44, k141_6_43